Organism: Mus musculus
Category: Metabolic

Steps:
1. NADH + Dihydroxyacetone phosphate + Hydrogen Ion => NAD + Glycerol 3-phosphate; catalyst: Glycerol-3-phosphate dehydrogenase [NAD(+)], cytoplasmic (Gpd1)
2. Glycerol 3-phosphate + cis-Vaccenoyl-CoA => Coenzyme A + LPA(18:1(11Z)/0:0); catalyst: Glycerol-3-phosphate acyltransferase 1, mitochondrial (Gpam)
3. Transport: LPA(18:1(11Z)/0:0) [Mitochondrial Outer Membrane] => LPA(18:1(11Z)/0:0) [Endoplasmic Reticulum Membrane]
4. Linoleoyl-CoA + LPA(18:1(11Z)/0:0) => Coenzyme A + PA(18:1(11Z)/18:2(9Z,12Z)); catalyst: 1-acyl-sn-glycerol-3-phosphate acyltransferase beta (Agpat2)
5. Water + PA(18:1(11Z)/18:2(9Z,12Z)) => DG(18:1(11Z)/18:2(9Z,12Z)/0:0) + Phosphate; catalyst: Phosphatidate phosphatase LPIN1 (Lpin1)
6. Eicosapentaenoyl-CoA + DG(18:1(11Z)/18:2(9Z,12Z)/0:0) => Coenzyme A + TG(18:1(11Z)/18:2(9Z,12Z)/20:5(5Z,8Z,11Z,14Z,17Z)); catalyst: Diacylglycerol O-acyltransferase 1 (Dgat1)

Linked pathways:
Glycolysis via Dihydroxyacetone phosphate

Proteins:
Diacylglycerol O-acyltransferase 1 (Dgat1, Q9Z2A7); Glycerol-3-phosphate acyltransferase 1, mitochondrial (Gpam, Q61586); Phosphatidate phosphatase LPIN1 (Lpin1, Q91ZP3); 1-acyl-sn-glycerol-3-phosphate acyltransferase beta (Agpat2, Q8K3K7); Glycerol-3-phosphate dehydrogenase [NAD(+)], cytoplasmic (Gpd1, P13707)

Metabolites:
Coenzyme A; DG(18:1(11Z)/18:2(9Z,12Z)/0:0); Dihydroxyacetone phosphate; Eicosapentaenoyl-CoA; Glycerol 3-phosphate; Hydrogen Ion; LPA(18:1(11Z)/0:0); Linoleoyl-CoA; NAD; NADH; PA(18:1(11Z)/18:2(9Z,12Z)); Phosphate; TG(18:1(11Z)/18:2(9Z,12Z)/20:5(5Z,8Z,11Z,14Z,17Z)); Water; cis-Vaccenoyl-CoA

Description:
A triglyceride (TG, triacylglycerol, TAG, or triacylglyceride) is an ester derived from glycerol and three fatty acids. Triglycerides are the main constituents of body fat in humans and other animals, as well as vegetable fat. They are also present in the blood to enable the bidirectional transference of adipose fat and blood glucose from the liver, and are a major component of human skin oils (Wikipedia). De novo biosynthesis of triglycerides is also known as the phosphatidic acid pathway, and it is mainly associated with the liver and adipose tissue. All membrane-localized enzymes are coloured dark green in the image. First, dihydroxyacetone phosphate (or glycerone phosphate) from glycolysis is used by the cytosolic enzyme glycerol-3-phosphate dehydrogenase [NAD(+)] to synthesize sn-glycerol 3-phosphate. Second, the mitochondrial outer membrane enzyme glycerol-3-phosphate acyltransferase esterifies an acyl-group to the sn-1 position of sn-glycerol 3-phosphate to form 1-acyl-sn-glycerol 3-phosphate (lysophosphatidic acid or LPA). The next three steps are localized to the endoplasmic reticulum membrane. The enzyme 1-acyl-sn-glycerol-3-phosphate acyltransferase converts LPA into phosphatidic acid (1,2-diacyl-sn-glycerol 3-phosphate) by esterifying an acyl-group to the sn-2 position of the glycerol backbone. Next, magnesium-dependent phosphatidate phosphatase catalyzes the conversion of phosphatidic acid into diacylglycerol. Last, the enzyme diacylglycerol O-acyltransferase synthesizes triacylglycerol from diacylglycerol and a fatty acyl-CoA.

Pathway: De Novo Triacylglycerol Biosynthesis TG(18:1(11Z)/18:2(9Z,12Z)/20:5(5Z,8Z,11Z,14Z,17Z)) (SMP0066153, PW067163)